AGORA2 Clostridium botulinum BKT015925: Butanoate metabolism
Organism: Clostridium botulinum BKT015925
11 reactions and 13 genes.

1. 2-hydroxyglutarate dehydrogenase (2HYDOGDH), EC 1.1.99.2
   2-Oxoglutarate + proton + Nicotinamide adenine dinucleotide - reduced <-> 2-hydroxyglutarate + Nicotinamide adenine dinucleotide  (cytosol)
   Genes: WP_013726621.1

2. acyl-CoA dehydrogenase (butanoyl-CoA) (ACOAD1i)
   crotonoyl-CoA(4-) + proton + Nicotinamide adenine dinucleotide - reduced -> Butanoyl-CoA + Nicotinamide adenine dinucleotide  (cytosol)
   Genes: CBC4_RS07975 or CBC4_RS11120 or CBC4_RS02515

3. butyrate---acetoacetate CoA-transferase (BCOAACT), EC 2.8.3.9
   Acetoacetate + Butanoyl-CoA <-> Acetoacetyl-CoA + Butyrate  (cytosol)
   Genes: CBC4_RS10055 or CBC4_RS10050

4. Acetyl-CoA:acetoacetyl-CoA transferase, reversible (ACACCTr), EC 2.8.3.8
   Acetoacetyl-CoA + Acetate <-> Acetoacetate + Acetyl-CoA  (cytosol)
   Genes: (CBC4_RS10720 or CBC4_RS08375) and unknown gene

5. Acetyl-CoA:butyrate-CoA transferase, reversible (BUTCTr), EC 2.8.3.8
   Acetate + Butanoyl-CoA <-> Acetyl-CoA + Butyrate  (cytosol)
   Genes: (CBC4_RS10720 or CBC4_RS08375) and unknown gene

6. Butyrate kinase, reversible (BUTKr), EC 2.7.2.7
   ATP + Butyrate <-> ADP + Butanoyl phosphate  (cytosol)

7. Phosphate butyryltransferase (EC 2.3.1.19) (PBUTT)
   Butanoyl-CoA + hydrogenphosphate <-> Butanoyl phosphate + Coenzyme A  (cytosol)
   Genes: WP_013724933.1

8. acetoacetyl-CoA reductase reversible (PHPB2i)
   Acetoacetyl-CoA + proton + Nicotinamide adenine dinucleotide phosphate - reduced -> (S)-3-hydroxybutanoyl-CoA(4-) + Nicotinamide adenine dinucleotide phosphate  (cytosol)
   Genes: (WP_013726511.1 or CBC4_RS11735 or CBC4_RS11105 or WP_013726392.1) or (CBC4_RS11105 or CBC4_RS11735 or WP_013726511.1 or WP_013726392.1)

9. (S)-3-Hydroxybutanoyl-coa[c] 3-epimerase (3HBCOAE), EC 5.1.2.3
   (S)-3-hydroxybutanoyl-CoA(4-) <-> (R)-3-hydroxybutanoyl-CoA(4-)  (cytosol)

10. Conversion of crotonoyl-CoA to butyryl-CoA by Bcd-Etf complex (BTCOADH)
   crotonoyl-CoA(4-) + Oxidized ferredoxin + 2 proton + 2 Nicotinamide adenine dinucleotide - reduced <-> Butanoyl-CoA + Reduced ferredoxin + 2 Nicotinamide adenine dinucleotide  (cytosol)

11. Ferredoxin:NAD oxidoreductase, generating a proton motive force (FDNADOX_H), EC 1.18.1.3
   Reduced ferredoxin [cytosol] + Nicotinamide adenine dinucleotide [cytosol] <-> Oxidized ferredoxin [cytosol] + proton [extracellular space] + Nicotinamide adenine dinucleotide - reduced [cytosol]